Isoquinoline alkaloid biosynthesis in Helicobacter pylori Shi169
Subsystem of Path2Models BMID000000142527, a genome-scale metabolic model of Helicobacter pylori Shi169. It holds 2 reactions and 1 gene.
The model assigns no subsystems; reactions are grouped by the KEGG pathway of their KEGG reaction, so a group may be only a fragment of its pathway. Arrows are two-way because the pipeline did not curate directions.

reaction | equation | compartment | EC | gene rule | PMID
L-tyrosine:2-oxoglutarate aminotransferase | 2-oxoglutarate + L-tyrosine zwitterion <=> 3-(4-hydroxyphenyl)pyruvate + L-glutamate | intracellular | 2.6.1.1, 2.6.1.5, 2.6.1.57, 2.6.1.9 | HPSH169_03445 | -
L-Tyrosine:oxygen oxidoreductase (deaminating) | H(+) + H2O + dioxygen + L-tyrosine zwitterion <=> H(+) + NH4(+) + 3-(4-hydroxyphenyl)pyruvate + hydrogen peroxide | intracellular | 1.4.3.2 | HPSH169_03445 | -